A KEGG organism pathway
Organism: Kozakia baliensis (Prokaryotes > Bacteria > Alphaproteobacteria > Kozakia)
Derived from the reference map by orthology, which does not show that the pathway is active here.
Only part of this genome's gene assignments is listed here. (part 1 of 6)

## Reaction sequence 1
1. Acetyl-[acyl-carrier protein] + Malonyl-[acyl-carrier protein] <=> Acetoacetyl-[acp]. Acetyl-[acyl-carrier protein] + Malonyl-[acyl-carrier protein] <=> Acetoacetyl-[acp] + CO2 + Acyl-carrier protein (R04355, EC 2.3.1.179, 2.3.1.41). Catalysed by 3-oxoacyl-[acyl-carrier-protein] synthase I: A0U89_02255; 3-oxoacyl-[acyl-carrier-protein] synthase II: A0U89_08935.
2. Acetoacetyl-[acp] <=> (3R)-3-Hydroxybutanoyl-[acyl-carrier protein]. (3R)-3-Hydroxybutanoyl-[acyl-carrier protein] + NADP+ <=> Acetoacetyl-[acp] + NADPH + H+ (R04533, EC 1.1.1.100). Catalysed by 3-oxoacyl-[acyl-carrier protein] reductase: A0U89_04040, A0U89_05960, A0U89_08945.
3. (3R)-3-Hydroxybutanoyl-[acyl-carrier protein] <=> But-2-enoyl-[acyl-carrier protein]. (3R)-3-Hydroxybutanoyl-[acyl-carrier protein] <=> But-2-enoyl-[acyl-carrier protein] + H2O (R04428, EC 4.2.1.59). Catalysed by 3-hydroxyacyl-[acyl-carrier-protein] dehydratase: A0U89_03375.
4. But-2-enoyl-[acyl-carrier protein] <=> Butyryl-[acp]. Butyryl-[acp] + NAD+ <=> But-2-enoyl-[acyl-carrier protein] + NADH + H+ (R04429, EC 1.3.1.9). Catalysed by enoyl-[acyl-carrier protein] reductase I: A0U89_04400; enoyl-[acyl-carrier protein] reductase II: A0U89_07630. Alternatively: Butyryl-[acp] + NADP+ <=> But-2-enoyl-[acyl-carrier protein] + NADPH + H+ (R04430, EC 1.3.1.10). Catalysed by enoyl-[acyl-carrier protein] reductase I: A0U89_04400.
5. Butyryl-[acp] + Malonyl-[acyl-carrier protein] <=> 3-Oxohexanoyl-[acp]. Butyryl-[acp] + Malonyl-[acyl-carrier protein] <=> 3-Oxohexanoyl-[acp] + CO2 + Acyl-carrier protein (R04952, EC 2.3.1.179, 2.3.1.41). Catalysed by 3-oxoacyl-[acyl-carrier-protein] synthase I: A0U89_02255; 3-oxoacyl-[acyl-carrier-protein] synthase II: A0U89_08935.
6. 3-Oxohexanoyl-[acp] <=> (3R)-3-Hydroxyhexanoyl-[acyl-carrier protein]. (3R)-3-Hydroxyhexanoyl-[acyl-carrier protein] + NADP+ <=> 3-Oxohexanoyl-[acp] + NADPH + H+ (R04953, EC 1.1.1.100). Catalysed by 3-oxoacyl-[acyl-carrier protein] reductase: A0U89_04040, A0U89_05960, A0U89_08945.
7. (3R)-3-Hydroxyhexanoyl-[acyl-carrier protein] <=> trans-Hex-2-enoyl-[acp]. (3R)-3-Hydroxyhexanoyl-[acyl-carrier protein] <=> trans-Hex-2-enoyl-[acp] + H2O (R04954, EC 4.2.1.59). Catalysed by 3-hydroxyacyl-[acyl-carrier-protein] dehydratase: A0U89_03375.
8. trans-Hex-2-enoyl-[acp] <=> Hexanoyl-[acp]. Hexanoyl-[acp] + NAD+ <=> trans-Hex-2-enoyl-[acp] + NADH + H+ (R04955, EC 1.3.1.9). Catalysed by enoyl-[acyl-carrier protein] reductase I: A0U89_04400; enoyl-[acyl-carrier protein] reductase II: A0U89_07630. Alternatively: Hexanoyl-[acp] + NADP+ <=> trans-Hex-2-enoyl-[acp] + NADPH + H+ (R04956, EC 1.3.1.10). Catalysed by enoyl-[acyl-carrier protein] reductase I: A0U89_04400.
9. Hexanoyl-[acp] + Malonyl-[acyl-carrier protein] <=> 3-Oxooctanoyl-[acp]. Hexanoyl-[acp] + Malonyl-[acyl-carrier protein] <=> 3-Oxooctanoyl-[acp] + CO2 + Acyl-carrier protein (R04957, EC 2.3.1.179, 2.3.1.41). Catalysed by 3-oxoacyl-[acyl-carrier-protein] synthase I: A0U89_02255; 3-oxoacyl-[acyl-carrier-protein] synthase II: A0U89_08935.
10. 3-Oxooctanoyl-[acp] <=> (3R)-3-Hydroxyoctanoyl-[acyl-carrier protein]. (3R)-3-Hydroxyoctanoyl-[acyl-carrier protein] + NADP+ <=> 3-Oxooctanoyl-[acp] + NADPH + H+ (R04536, EC 1.1.1.100). Catalysed by 3-oxoacyl-[acyl-carrier protein] reductase: A0U89_04040, A0U89_05960, A0U89_08945.
11. (3R)-3-Hydroxyoctanoyl-[acyl-carrier protein] <=> trans-Oct-2-enoyl-[acp]. (3R)-3-Hydroxyoctanoyl-[acyl-carrier protein] <=> trans-Oct-2-enoyl-[acp] + H2O (R04537, EC 4.2.1.59). Catalysed by 3-hydroxyacyl-[acyl-carrier-protein] dehydratase: A0U89_03375.
12. trans-Oct-2-enoyl-[acp] <=> Octanoyl-[acp]. Octanoyl-[acp] + NAD+ <=> trans-Oct-2-enoyl-[acp] + NADH + H+ (R04958, EC 1.3.1.9). Catalysed by enoyl-[acyl-carrier protein] reductase I: A0U89_04400; enoyl-[acyl-carrier protein] reductase II: A0U89_07630. Alternatively: Octanoyl-[acp] + NADP+ <=> trans-Oct-2-enoyl-[acp] + NADPH + H+ (R04959, EC 1.3.1.10). Catalysed by enoyl-[acyl-carrier protein] reductase I: A0U89_04400.
13. Octanoyl-[acp] + Malonyl-[acyl-carrier protein] <=> 3-Oxodecanoyl-[acp]. Octanoyl-[acp] + Malonyl-[acyl-carrier protein] <=> 3-Oxodecanoyl-[acp] + CO2 + Acyl-carrier protein (R04960, EC 2.3.1.179, 2.3.1.41). Catalysed by 3-oxoacyl-[acyl-carrier-protein] synthase I: A0U89_02255; 3-oxoacyl-[acyl-carrier-protein] synthase II: A0U89_08935.
14. 3-Oxodecanoyl-[acp] <=> (3R)-3-Hydroxydecanoyl-[acyl-carrier protein]. (3R)-3-Hydroxydecanoyl-[acyl-carrier protein] + NADP+ <=> 3-Oxodecanoyl-[acp] + NADPH (R04534, EC 1.1.1.100). Catalysed by 3-oxoacyl-[acyl-carrier protein] reductase: A0U89_04040, A0U89_05960, A0U89_08945.
15. (3R)-3-Hydroxydecanoyl-[acyl-carrier protein] <=> trans-Dec-2-enoyl-[acp]. (3R)-3-Hydroxydecanoyl-[acyl-carrier protein] <=> trans-Dec-2-enoyl-[acp] + H2O (R04535, EC 4.2.1.59). Catalysed by 3-hydroxyacyl-[acyl-carrier-protein] dehydratase: A0U89_03375.
16. trans-Dec-2-enoyl-[acp] <=> Decanoyl-[acp]. Decanoyl-[acp] + NAD+ <=> trans-Dec-2-enoyl-[acp] + NADH + H+ (R04961, EC 1.3.1.9). Catalysed by enoyl-[acyl-carrier protein] reductase I: A0U89_04400; enoyl-[acyl-carrier protein] reductase II: A0U89_07630. Alternatively: Decanoyl-[acp] + NADP+ <=> trans-Dec-2-enoyl-[acp] + NADPH + H+ (R04962, EC 1.3.1.10). Catalysed by enoyl-[acyl-carrier protein] reductase I: A0U89_04400.
17. Decanoyl-[acp] + Malonyl-[acyl-carrier protein] <=> 3-Oxododecanoyl-[acp]. Decanoyl-[acp] + Malonyl-[acyl-carrier protein] <=> 3-Oxododecanoyl-[acp] + CO2 + Acyl-carrier protein (R04963, EC 2.3.1.179, 2.3.1.41). Catalysed by 3-oxoacyl-[acyl-carrier-protein] synthase I: A0U89_02255; 3-oxoacyl-[acyl-carrier-protein] synthase II: A0U89_08935.
18. 3-Oxododecanoyl-[acp] <=> (3R)-3-Hydroxydodecanoyl-[acyl-carrier protein]. (3R)-3-Hydroxydodecanoyl-[acyl-carrier protein] + NADP+ <=> 3-Oxododecanoyl-[acp] + NADPH + H+ (R04964, EC 1.1.1.100). Catalysed by 3-oxoacyl-[acyl-carrier protein] reductase: A0U89_04040, A0U89_05960, A0U89_08945.
19. (3R)-3-Hydroxydodecanoyl-[acyl-carrier protein] <=> trans-Dodec-2-enoyl-[acp]. (3R)-3-Hydroxydodecanoyl-[acyl-carrier protein] <=> trans-Dodec-2-enoyl-[acp] + H2O (R04965, EC 4.2.1.59). Catalysed by 3-hydroxyacyl-[acyl-carrier-protein] dehydratase: A0U89_03375.
20. trans-Dodec-2-enoyl-[acp] <=> Dodecanoyl-[acyl-carrier protein]. Dodecanoyl-[acyl-carrier protein] + NAD+ <=> trans-Dodec-2-enoyl-[acp] + NADH + H+ (R04724, EC 1.3.1.9). Catalysed by enoyl-[acyl-carrier protein] reductase I: A0U89_04400; enoyl-[acyl-carrier protein] reductase II: A0U89_07630. Alternatively: Dodecanoyl-[acyl-carrier protein] + NADP+ <=> trans-Dodec-2-enoyl-[acp] + NADPH + H+ (R04725, EC 1.3.1.10). Catalysed by enoyl-[acyl-carrier protein] reductase I: A0U89_04400.
21. Dodecanoyl-[acyl-carrier protein] + Malonyl-[acyl-carrier protein] <=> 3-Oxotetradecanoyl-[acp]. Dodecanoyl-[acyl-carrier protein] + Malonyl-[acyl-carrier protein] <=> 3-Oxotetradecanoyl-[acp] + CO2 + Acyl-carrier protein (R04726, EC 2.3.1.179, 2.3.1.41). Catalysed by 3-oxoacyl-[acyl-carrier-protein] synthase I: A0U89_02255; 3-oxoacyl-[acyl-carrier-protein] synthase II: A0U89_08935.
22. 3-Oxotetradecanoyl-[acp] <=> (3R)-3-Hydroxytetradecanoyl-[acyl-carrier protein]. (3R)-3-Hydroxytetradecanoyl-[acyl-carrier protein] + NADP+ <=> 3-Oxotetradecanoyl-[acp] + NADPH + H+ (R04566, EC 1.1.1.100). Catalysed by 3-oxoacyl-[acyl-carrier protein] reductase: A0U89_04040, A0U89_05960, A0U89_08945.
23. (3R)-3-Hydroxytetradecanoyl-[acyl-carrier protein] <=> trans-Tetradec-2-enoyl-[acp]. (3R)-3-Hydroxytetradecanoyl-[acyl-carrier protein] <=> trans-Tetradec-2-enoyl-[acp] + H2O (R04568, EC 4.2.1.59). Catalysed by 3-hydroxyacyl-[acyl-carrier-protein] dehydratase: A0U89_03375.
24. trans-Tetradec-2-enoyl-[acp] <=> Tetradecanoyl-[acp]. Tetradecanoyl-[acp] + NAD+ <=> trans-Tetradec-2-enoyl-[acp] + NADH + H+ (R04966, EC 1.3.1.9). Catalysed by enoyl-[acyl-carrier protein] reductase I: A0U89_04400; enoyl-[acyl-carrier protein] reductase II: A0U89_07630. Alternatively: Tetradecanoyl-[acp] + NADP+ <=> trans-Tetradec-2-enoyl-[acp] + NADPH + H+ (R04967, EC 1.3.1.10). Catalysed by enoyl-[acyl-carrier protein] reductase I: A0U89_04400.
25. Tetradecanoyl-[acp] + Malonyl-[acyl-carrier protein] <=> 3-Oxohexadecanoyl-[acp]. Tetradecanoyl-[acp] + Malonyl-[acyl-carrier protein] <=> 3-Oxohexadecanoyl-[acp] + CO2 + Acyl-carrier protein (R04968, EC 2.3.1.179, 2.3.1.41). Catalysed by 3-oxoacyl-[acyl-carrier-protein] synthase I: A0U89_02255; 3-oxoacyl-[acyl-carrier-protein] synthase II: A0U89_08935.
26. 3-Oxohexadecanoyl-[acp] <=> (3R)-3-Hydroxypalmitoyl-[acyl-carrier protein]. (3R)-3-Hydroxypalmitoyl-[acyl-carrier protein] + NADP+ <=> 3-Oxohexadecanoyl-[acp] + NADPH + H+ (R04543, EC 1.1.1.100). Catalysed by 3-oxoacyl-[acyl-carrier protein] reductase: A0U89_04040, A0U89_05960, A0U89_08945.
27. (3R)-3-Hydroxypalmitoyl-[acyl-carrier protein] <=> trans-Hexadec-2-enoyl-[acp]. (3R)-3-Hydroxypalmitoyl-[acyl-carrier protein] <=> trans-Hexadec-2-enoyl-[acp] + H2O (R04544, EC 4.2.1.59). Catalysed by 3-hydroxyacyl-[acyl-carrier-protein] dehydratase: A0U89_03375.
28. trans-Hexadec-2-enoyl-[acp] <=> Hexadecanoyl-[acp]. Hexadecanoyl-[acp] + NAD+ <=> trans-Hexadec-2-enoyl-[acp] + NADH + H+ (R04969, EC 1.3.1.9). Catalysed by enoyl-[acyl-carrier protein] reductase I: A0U89_04400; enoyl-[acyl-carrier protein] reductase II: A0U89_07630. Alternatively: Hexadecanoyl-[acp] + NADP+ <=> trans-Hexadec-2-enoyl-[acp] + NADPH + H+ (R04970, EC 1.3.1.10). Catalysed by enoyl-[acyl-carrier protein] reductase I: A0U89_04400.

## Reaction sequence 2
1. beta-D-Glucose 6-phosphate <=> D-Glucono-1,5-lactone 6-phosphate. beta-D-Glucose 6-phosphate + NADP+ <=> D-Glucono-1,5-lactone 6-phosphate + NADPH + H+ (R02736, EC 1.1.1.363, 1.1.1.49). Catalysed by glucose-6-phosphate 1-dehydrogenase: A0U89_00950, A0U89_03145, A0U89_08205. Alternatively: beta-D-Glucose 6-phosphate + NAD+ <=> D-Glucono-1,5-lactone 6-phosphate + NADH + H+ (R10907, EC 1.1.1.363). Catalysed by glucose-6-phosphate 1-dehydrogenase: A0U89_00950, A0U89_03145, A0U89_08205.
2. D-Glucono-1,5-lactone 6-phosphate <=> 6-Phospho-D-gluconate. D-Glucono-1,5-lactone 6-phosphate + H2O <=> 6-Phospho-D-gluconate (R02035, EC 3.1.1.31). Catalysed by 6-phosphogluconolactonase: A0U89_03155; 6-phosphogluconolactonase: A0U89_07645.
3. 6-Phospho-D-gluconate <=> D-Ribulose 5-phosphate. 6-Phospho-D-gluconate + NADP+ <=> D-Ribulose 5-phosphate + CO2 + NADPH + H+ (R01528, EC 1.1.1.44). Catalysed by 6-phosphogluconate dehydrogenase: A0U89_03140. Alternatively: 6-Phospho-D-gluconate + NAD+ <=> D-Ribulose 5-phosphate + CO2 + NADH + H+ (R10221, EC 1.1.1.343). Catalysed by 6-phosphogluconate dehydrogenase: A0U89_03140.
4. D-Ribulose 5-phosphate <=> D-Xylulose 5-phosphate (R01529, EC 5.1.3.1). Catalysed by ribulose-phosphate 3-epimerase: A0U89_02555.
5. From the product of step 3: D-Ribulose 5-phosphate <=> D-Ribose 5-phosphate. D-Ribose 5-phosphate <=> D-Ribulose 5-phosphate (R01056, EC 5.3.1.6). Catalysed by ribose 5-phosphate isomerase A: A0U89_03160.
6. D-Ribose 5-phosphate + D-Xylulose 5-phosphate <=> Sedoheptulose 7-phosphate + D-Glyceraldehyde 3-phosphate. Sedoheptulose 7-phosphate + D-Glyceraldehyde 3-phosphate <=> D-Ribose 5-phosphate + D-Xylulose 5-phosphate (R01641, EC 2.2.1.1). Catalysed by transketolase: A0U89_03130.
7. Sedoheptulose 7-phosphate + D-Glyceraldehyde 3-phosphate <=> D-Erythrose 4-phosphate + D-Fructose 6-phosphate (R08575, EC 2.2.1.2). Catalysed by transaldolase: A0U89_04575; transaldolase / glucose-6-phosphate isomerase: A0U89_03135.
8. D-Erythrose 4-phosphate + D-Xylulose 5-phosphate <=> D-Fructose 6-phosphate + D-Glyceraldehyde 3-phosphate. D-Fructose 6-phosphate + D-Glyceraldehyde 3-phosphate <=> D-Erythrose 4-phosphate + D-Xylulose 5-phosphate (R01067, EC 2.2.1.1). Catalysed by transketolase: A0U89_03130.
9. D-Fructose 6-phosphate <=> alpha-D-Glucose 6-phosphate. alpha-D-Glucose 6-phosphate <=> D-Fructose 6-phosphate (R13199, EC 5.3.1.9). Catalysed by transaldolase / glucose-6-phosphate isomerase: A0U89_03135.
10. alpha-D-Glucose 6-phosphate <=> beta-D-Glucose 6-phosphate (R02739, EC 5.3.1.9). Catalysed by transaldolase / glucose-6-phosphate isomerase: A0U89_03135.

## Reaction sequence 3
1. Pyruvate <=> (S)-2-Acetolactate. (S)-2-Acetolactate + CO2 <=> 2 Pyruvate (R00226, EC 2.2.1.6). Catalysed by acetolactate synthase I/II/III large subunit: A0U89_13030; acetolactate synthase I/III small subunit: A0U89_13025.
2. (S)-2-Acetolactate <=> 3-Hydroxy-3-methyl-2-oxobutanoic acid (R05071, EC 1.1.1.86). Catalysed by ketol-acid reductoisomerase: A0U89_13020.
3. 3-Hydroxy-3-methyl-2-oxobutanoic acid => (R)-2,3-Dihydroxy-3-methylbutanoate. (R)-2,3-Dihydroxy-3-methylbutanoate + NADP+ <=> 3-Hydroxy-3-methyl-2-oxobutanoic acid + NADPH + H+ (R04440, EC 1.1.1.86). Catalysed by ketol-acid reductoisomerase: A0U89_13020.
Alternative to steps 2-3: (S)-2-Acetolactate => (R)-2,3-Dihydroxy-3-methylbutanoate. (R)-2,3-Dihydroxy-3-methylbutanoate + NADP+ <=> (S)-2-Acetolactate + NADPH + H+ (R04439, EC 1.1.1.86). Catalysed by ketol-acid reductoisomerase: A0U89_13020.
4. (R)-2,3-Dihydroxy-3-methylbutanoate <=> 3-Methyl-2-oxobutanoic acid. (R)-2,3-Dihydroxy-3-methylbutanoate <=> 3-Methyl-2-oxobutanoic acid + H2O (R04441, EC 4.2.1.9). Catalysed by dihydroxy-acid dehydratase: A0U89_07365.
5. 3-Methyl-2-oxobutanoic acid <=> L-Valine. L-Valine + 2-Oxoglutarate <=> 3-Methyl-2-oxobutanoic acid + L-Glutamate (R01214, EC 2.6.1.42). Catalysed by branched-chain amino acid aminotransferase: A0U89_10570, A0U89_10840.
6. New starting compound: 2-Oxobutanoate <=> (S)-2-Aceto-2-hydroxybutanoate. Pyruvate + 2-Oxobutanoate <=> (S)-2-Aceto-2-hydroxybutanoate + CO2 (R08648, EC 2.2.1.6). Catalysed by acetolactate synthase I/II/III large subunit: A0U89_13030; acetolactate synthase I/III small subunit: A0U89_13025.
7. (S)-2-Aceto-2-hydroxybutanoate <=> (R)-3-Hydroxy-3-methyl-2-oxopentanoate (R05069, EC 1.1.1.86). Catalysed by ketol-acid reductoisomerase: A0U89_13020.
8. (R)-3-Hydroxy-3-methyl-2-oxopentanoate => (R)-2,3-Dihydroxy-3-methylpentanoate. (R)-2,3-Dihydroxy-3-methylpentanoate + NADP+ <=> (R)-3-Hydroxy-3-methyl-2-oxopentanoate + NADPH + H+ (R05068, EC 1.1.1.86). Catalysed by ketol-acid reductoisomerase: A0U89_13020.
9. (R)-2,3-Dihydroxy-3-methylpentanoate <=> (S)-3-Methyl-2-oxopentanoic acid. (R)-2,3-Dihydroxy-3-methylpentanoate <=> (S)-3-Methyl-2-oxopentanoic acid + H2O (R05070, EC 4.2.1.9). Catalysed by dihydroxy-acid dehydratase: A0U89_07365.
10. (S)-3-Methyl-2-oxopentanoic acid <=> L-Isoleucine. L-Isoleucine + 2-Oxoglutarate <=> (S)-3-Methyl-2-oxopentanoic acid + L-Glutamate (R02199, EC 2.6.1.42). Catalysed by branched-chain amino acid aminotransferase: A0U89_10570, A0U89_10840.

## Reaction sequence 4
1. 5-Phospho-alpha-D-ribose 1-diphosphate + L-Glutamine <=> 5-Phosphoribosylamine. 5-Phosphoribosylamine + Diphosphate + L-Glutamate <=> L-Glutamine + 5-Phospho-alpha-D-ribose 1-diphosphate + H2O (R01072, EC 2.4.2.14). Catalysed by amidophosphoribosyltransferase: A0U89_05775.
2. 5-Phosphoribosylamine <=> 5'-Phosphoribosylglycinamide. ATP + 5-Phosphoribosylamine + Glycine <=> ADP + Orthophosphate + 5'-Phosphoribosylglycinamide (R04144, EC 6.3.4.13). Catalysed by phosphoribosylamine---glycine ligase: A0U89_09420.
3. 5'-Phosphoribosylglycinamide <=> 5'-Phosphoribosyl-N-formylglycinamide. 10-Formyltetrahydrofolate + 5'-Phosphoribosylglycinamide <=> Tetrahydrofolate + 5'-Phosphoribosyl-N-formylglycinamide (R04325, EC 2.1.2.2). Catalysed by phosphoribosylglycinamide formyltransferase 1: A0U89_03950.
4. 5'-Phosphoribosyl-N-formylglycinamide <=> 2-(Formamido)-N1-(5'-phosphoribosyl)acetamidine. ATP + 5'-Phosphoribosyl-N-formylglycinamide + L-Glutamine + H2O <=> ADP + Orthophosphate + 2-(Formamido)-N1-(5'-phosphoribosyl)acetamidine + L-Glutamate (R04463, EC 6.3.5.3). Catalysed by phosphoribosylformylglycinamidine synthase subunit PurS: A0U89_06725; phosphoribosylformylglycinamidine synthase subunit PurQ / glutaminase: A0U89_06735; phosphoribosylformylglycinamidine synthase subunit PurL: A0U89_06740.
5. 2-(Formamido)-N1-(5'-phosphoribosyl)acetamidine <=> Aminoimidazole ribotide. ATP + 2-(Formamido)-N1-(5'-phosphoribosyl)acetamidine <=> ADP + Orthophosphate + Aminoimidazole ribotide (R04208, EC 6.3.3.1). Catalysed by phosphoribosylformylglycinamidine cyclo-ligase: A0U89_03955.
6. Aminoimidazole ribotide <=> 5-Carboxyamino-1-(5-phospho-D-ribosyl)imidazole. ATP + Aminoimidazole ribotide + HCO3- <=> ADP + Orthophosphate + 5-Carboxyamino-1-(5-phospho-D-ribosyl)imidazole (R07404, EC 6.3.4.18). Catalysed by 5-(carboxyamino)imidazole ribonucleotide synthase: A0U89_07205.
7. 5-Carboxyamino-1-(5-phospho-D-ribosyl)imidazole <=> 1-(5-Phospho-D-ribosyl)-5-amino-4-imidazolecarboxylate (R07405, EC 5.4.99.18). Catalysed by 5-(carboxyamino)imidazole ribonucleotide mutase: purE (A0U89_07210).
8. 1-(5-Phospho-D-ribosyl)-5-amino-4-imidazolecarboxylate <=> 1-(5'-Phosphoribosyl)-5-amino-4-(N-succinocarboxamide)-imidazole. ATP + 1-(5-Phospho-D-ribosyl)-5-amino-4-imidazolecarboxylate + L-Aspartate <=> ADP + Orthophosphate + 1-(5'-Phosphoribosyl)-5-amino-4-(N-succinocarboxamide)-imidazole (R04591, EC 6.3.2.6). Catalysed by phosphoribosylaminoimidazole-succinocarboxamide synthase: A0U89_06720.
9. 1-(5'-Phosphoribosyl)-5-amino-4-(N-succinocarboxamide)-imidazole <=> 1-(5'-Phosphoribosyl)-5-amino-4-imidazolecarboxamide. 1-(5'-Phosphoribosyl)-5-amino-4-(N-succinocarboxamide)-imidazole <=> Fumarate + 1-(5'-Phosphoribosyl)-5-amino-4-imidazolecarboxamide (R04559, EC 4.3.2.2). Catalysed by adenylosuccinate lyase: A0U89_06710.
10. 1-(5'-Phosphoribosyl)-5-amino-4-imidazolecarboxamide <=> 1-(5'-Phosphoribosyl)-5-formamido-4-imidazolecarboxamide. 10-Formyltetrahydrofolate + 1-(5'-Phosphoribosyl)-5-amino-4-imidazolecarboxamide <=> Tetrahydrofolate + 1-(5'-Phosphoribosyl)-5-formamido-4-imidazolecarboxamide (R04560, EC 2.1.2.3). Catalysed by phosphoribosylaminoimidazolecarboxamide formyltransferase / IMP cyclohydrolase: purH (A0U89_06490).
11. 1-(5'-Phosphoribosyl)-5-formamido-4-imidazolecarboxamide <=> IMP. IMP + H2O <=> 1-(5'-Phosphoribosyl)-5-formamido-4-imidazolecarboxamide (R01127, EC 3.5.4.10). Catalysed by phosphoribosylaminoimidazolecarboxamide formyltransferase / IMP cyclohydrolase: purH.

## Reaction sequence 5
1. Acetyl-CoA + Oxaloacetate <=> Citrate. Citrate + CoA <=> Acetyl-CoA + H2O + Oxaloacetate (R00351, EC 2.3.3.1). Catalysed by citrate synthase: gltA (A0U89_04455), gltA (A0U89_04735).
2. Citrate <=> Isocitrate. Citrate <=> cis-Aconitate + H2O (R01325, EC 4.2.1.3). Catalysed by aconitate hydratase A / 2-methylisocitrate dehydratase: A0U89_02445, A0U89_04730. Then: Isocitrate <=> cis-Aconitate + H2O (R01900, EC 4.2.1.3). Catalysed by aconitate hydratase A / 2-methylisocitrate dehydratase: A0U89_02445, A0U89_04730. Alternatively: Citrate <=> Isocitrate (R01324, EC 4.2.1.3). Catalysed by aconitate hydratase A / 2-methylisocitrate dehydratase: A0U89_02445, A0U89_04730.
3. Isocitrate <=> 2-Oxoglutarate. Isocitrate + NAD+ <=> 2-Oxoglutarate + CO2 + NADH + H+ (R00709, EC 1.1.1.41). Catalysed by isocitrate dehydrogenase (NAD+): A0U89_04755, A0U89_07165.
4. 2-Oxoglutarate + Enzyme N6-(lipoyl)lysine => [Dihydrolipoyllysine-residue succinyltransferase] S-succinyldihydrolipoyllysine. 2-Oxoglutarate + Thiamin diphosphate <=> 3-Carboxy-1-hydroxypropyl-ThPP + CO2 (R00621, EC 1.2.4.2). Catalysed by 2-oxoglutarate dehydrogenase E1 component: sucA (A0U89_00200), sucA (A0U89_04740). Then: 3-Carboxy-1-hydroxypropyl-ThPP + Enzyme N6-(lipoyl)lysine <=> [Dihydrolipoyllysine-residue succinyltransferase] S-succinyldihydrolipoyllysine + Thiamin diphosphate (R03316, EC 1.2.4.2). Catalysed by 2-oxoglutarate dehydrogenase E1 component: sucA. Alternatively: 2-Oxoglutarate + Enzyme N6-(lipoyl)lysine <=> [Dihydrolipoyllysine-residue succinyltransferase] S-succinyldihydrolipoyllysine + CO2 (R01700, EC 1.2.4.2). Catalysed by 2-oxoglutarate dehydrogenase E1 component: sucA.
5. [Dihydrolipoyllysine-residue succinyltransferase] S-succinyldihydrolipoyllysine => Succinyl-CoA + Enzyme N6-(dihydrolipoyl)lysine. Succinyl-CoA + Enzyme N6-(dihydrolipoyl)lysine <=> CoA + [Dihydrolipoyllysine-residue succinyltransferase] S-succinyldihydrolipoyllysine (R02570, EC 2.3.1.61). Catalysed by 2-oxoglutarate dehydrogenase E2 component (dihydrolipoamide succinyltransferase): A0U89_00215, A0U89_04745.
6. Enzyme N6-(dihydrolipoyl)lysine <=> Enzyme N6-(lipoyl)lysine. Enzyme N6-(dihydrolipoyl)lysine + NAD+ <=> Enzyme N6-(lipoyl)lysine + NADH + H+ (R07618, EC 1.8.1.4). Catalysed by dihydrolipoyl dehydrogenase: A0U89_00210, A0U89_04750, A0U89_06675.
7. Succinyl-CoA <=> Succinate. ATP + Succinate + CoA <=> ADP + Orthophosphate + Succinyl-CoA (R00405, EC 6.2.1.5). Catalysed by succinyl-CoA synthetase alpha subunit: A0U89_10485; succinyl-CoA synthetase beta subunit: sucC (A0U89_10480). Alternatively: Succinyl-CoA + Acetate <=> Acetyl-CoA + Succinate (R10343, EC 2.8.3.18). Catalysed by succinyl-CoA:acetate CoA-transferase: A0U89_04725.
8. Succinate <=> Fumarate. Quinone + Succinate <=> Hydroquinone + Fumarate (R02164, EC 1.3.5.1). Catalysed by succinate dehydrogenase flavoprotein subunit: A0U89_04775; succinate dehydrogenase iron-sulfur subunit: A0U89_04780; succinate dehydrogenase cytochrome b subunit: A0U89_04765; succinate dehydrogenase membrane anchor subunit: A0U89_04770.
9. Fumarate <=> (S)-Malate. (S)-Malate <=> Fumarate + H2O (R01082, EC 4.2.1.2). Catalysed by fumarate hydratase, class II: fumC (A0U89_04790).
10. (S)-Malate <=> Oxaloacetate. (S)-Malate + Quinone <=> Oxaloacetate + Hydroquinone (R00361, EC 1.1.5.4). Catalysed by malate dehydrogenase (quinone): A0U89_04720.

## Reaction sequence 6
1. 5-Phospho-alpha-D-ribose 1-diphosphate <=> 1-(5-Phospho-D-ribosyl)-ATP. 1-(5-Phospho-D-ribosyl)-ATP + Diphosphate <=> ATP + 5-Phospho-alpha-D-ribose 1-diphosphate (R01071, EC 2.4.2.17). Catalysed by ATP phosphoribosyltransferase: hisG (A0U89_00520); ATP phosphoribosyltransferase regulatory subunit: A0U89_10435.
2. 1-(5-Phospho-D-ribosyl)-ATP <=> Phosphoribosyl-AMP. 1-(5-Phospho-D-ribosyl)-ATP + H2O <=> Phosphoribosyl-AMP + Diphosphate (R04035, EC 3.6.1.31). Catalysed by phosphoribosyl-ATP pyrophosphohydrolase: A0U89_05690.
3. Phosphoribosyl-AMP <=> 5-(5-Phospho-D-ribosylaminoformimino)-1-(5-phosphoribosyl)-imidazole-4-carboxamide. Phosphoribosyl-AMP + H2O <=> 5-(5-Phospho-D-ribosylaminoformimino)-1-(5-phosphoribosyl)-imidazole-4-carboxamide (R04037, EC 3.5.4.19). Catalysed by phosphoribosyl-AMP cyclohydrolase: A0U89_09065.
4. 5-(5-Phospho-D-ribosylaminoformimino)-1-(5-phosphoribosyl)-imidazole-4-carboxamide <=> N-(5'-Phospho-D-1'-ribulosylformimino)-5-amino-1-(5''-phospho-D-ribosyl)-4-imidazolecarboxamide (R04640, EC 5.3.1.16). Catalysed by phosphoribosylformimino-5-aminoimidazole carboxamide ribotide isomerase: A0U89_05700.
5. N-(5'-Phospho-D-1'-ribulosylformimino)-5-amino-1-(5''-phospho-D-ribosyl)-4-imidazolecarboxamide <=> D-erythro-1-(Imidazol-4-yl)glycerol 3-phosphate. N-(5'-Phospho-D-1'-ribulosylformimino)-5-amino-1-(5''-phospho-D-ribosyl)-4-imidazolecarboxamide + L-Glutamine <=> D-erythro-1-(Imidazol-4-yl)glycerol 3-phosphate + 1-(5'-Phosphoribosyl)-5-amino-4-imidazolecarboxamide + L-Glutamate (R04558, EC 4.3.2.10). Catalysed by imidazole glycerol-phosphate synthase subunit HisF: A0U89_05695; imidazole glycerol-phosphate synthase subunit HisH: A0U89_05705.
6. D-erythro-1-(Imidazol-4-yl)glycerol 3-phosphate <=> 3-(Imidazol-4-yl)-2-oxopropyl phosphate. D-erythro-1-(Imidazol-4-yl)glycerol 3-phosphate <=> 3-(Imidazol-4-yl)-2-oxopropyl phosphate + H2O (R03457, EC 4.2.1.19). Catalysed by imidazoleglycerol-phosphate dehydratase: A0U89_05715.
7. 3-(Imidazol-4-yl)-2-oxopropyl phosphate <=> L-Histidinol phosphate. L-Histidinol phosphate + 2-Oxoglutarate <=> 3-(Imidazol-4-yl)-2-oxopropyl phosphate + L-Glutamate (R03243, EC 2.6.1.9). Catalysed by histidinol-phosphate aminotransferase: A0U89_01815, A0U89_03115.
8. L-Histidinol phosphate <=> L-Histidinol. L-Histidinol phosphate + H2O <=> L-Histidinol + Orthophosphate (R03013, EC 3.1.3.15). Catalysed by histidinol-phosphatase: A0U89_07785.
9. L-Histidinol <=> L-Histidinal. L-Histidinol + NAD+ <=> L-Histidinal + NADH + H+ (R03012, EC 1.1.1.23). Catalysed by histidinol dehydrogenase: A0U89_00515.
10. L-Histidinal <=> L-Histidine. L-Histidinal + H2O + NAD+ <=> L-Histidine + NADH + H+ (R01163, EC 1.1.1.23). Catalysed by histidinol dehydrogenase: A0U89_00515.

## Reaction sequence 7
1. L-Aspartate <=> 4-Phospho-L-aspartate. ATP + L-Aspartate <=> ADP + 4-Phospho-L-aspartate (R00480, EC 2.7.2.4). Catalysed by aspartate kinase: A0U89_07635.
2. 4-Phospho-L-aspartate <=> L-Aspartate 4-semialdehyde. L-Aspartate 4-semialdehyde + Orthophosphate + NADP+ <=> 4-Phospho-L-aspartate + NADPH + H+ (R02291, EC 1.2.1.11). Catalysed by aspartate-semialdehyde dehydrogenase: A0U89_00185.
3. L-Aspartate 4-semialdehyde <=> (2S,4S)-4-Hydroxy-2,3,4,5-tetrahydrodipicolinate. L-Aspartate 4-semialdehyde + Pyruvate <=> (2S,4S)-4-Hydroxy-2,3,4,5-tetrahydrodipicolinate + H2O (R10147, EC 4.3.3.7). Catalysed by 4-hydroxy-tetrahydrodipicolinate synthase: A0U89_07770.
4. (2S,4S)-4-Hydroxy-2,3,4,5-tetrahydrodipicolinate <=> 2,3,4,5-Tetrahydrodipicolinate. 2,3,4,5-Tetrahydrodipicolinate + NAD+ + H2O <=> (2S,4S)-4-Hydroxy-2,3,4,5-tetrahydrodipicolinate + NADH + H+ (R04198, EC 1.17.1.8). Catalysed by 4-hydroxy-tetrahydrodipicolinate reductase: A0U89_13265. Alternatively: 2,3,4,5-Tetrahydrodipicolinate + NADP+ + H2O <=> (2S,4S)-4-Hydroxy-2,3,4,5-tetrahydrodipicolinate + NADPH + H+ (R04199, EC 1.17.1.8). Catalysed by 4-hydroxy-tetrahydrodipicolinate reductase: A0U89_13265.
5. 2,3,4,5-Tetrahydrodipicolinate <=> N-Succinyl-2-L-amino-6-oxoheptanedioate. Succinyl-CoA + 2,3,4,5-Tetrahydrodipicolinate + H2O <=> CoA + N-Succinyl-2-L-amino-6-oxoheptanedioate (R04365, EC 2.3.1.117). Catalysed by 2,3,4,5-tetrahydropyridine-2,6-dicarboxylate N-succinyltransferase: A0U89_03435.
6. N-Succinyl-2-L-amino-6-oxoheptanedioate <=> N-Succinyl-LL-2,6-diaminoheptanedioate. N-Succinyl-LL-2,6-diaminoheptanedioate + 2-Oxoglutarate <=> N-Succinyl-2-L-amino-6-oxoheptanedioate + L-Glutamate (R04475, EC 2.6.1.17). Catalysed by acetylornithine/N-succinyldiaminopimelate aminotransferase: A0U89_11735; N-succinyldiaminopimelate aminotransferase: A0U89_12780.
7. N-Succinyl-LL-2,6-diaminoheptanedioate <=> LL-2,6-Diaminoheptanedioate. N-Succinyl-LL-2,6-diaminoheptanedioate + H2O <=> Succinate + LL-2,6-Diaminoheptanedioate (R02734, EC 3.5.1.18). Catalysed by succinyl-diaminopimelate desuccinylase: A0U89_03440.
8. LL-2,6-Diaminoheptanedioate <=> meso-2,6-Diaminoheptanedioate (R02735, EC 5.1.1.7). Catalysed by diaminopimelate epimerase: A0U89_00740.
9. meso-2,6-Diaminoheptanedioate <=> L-Lysine. meso-2,6-Diaminoheptanedioate <=> L-Lysine + CO2 (R00451, EC 4.1.1.20). Catalysed by diaminopimelate decarboxylase: A0U89_04105.

## Reaction sequence 8
1. Cob(II)yrinate a,c diamide <=> Adenosyl cobyrinate a,c diamide. 2 ATP + 2 Cob(II)yrinate a,c diamide + [Reduced NADPH---hemoprotein reductase] <=> 2 Triphosphate + 2 Adenosyl cobyrinate a,c diamide + [Oxidized NADPH---hemoprotein reductase] (R12184, EC 2.5.1.17). Catalysed by cob(I)alamin adenosyltransferase: A0U89_08440; cob(I)alamin adenosyltransferase: A0U89_06090.
2. Adenosyl cobyrinate a,c diamide <=> Adenosyl cobyrinate hexaamide. Adenosyl cobyrinate a,c diamide + 4 L-Glutamine + 4 ATP + 4 H2O <=> Adenosyl cobyrinate hexaamide + 4 L-Glutamate + 4 Orthophosphate + 4 ADP (R05225, EC 6.3.5.10). Catalysed by adenosylcobyric acid synthase: A0U89_06160.
3. Adenosyl cobyrinate hexaamide <=> Adenosyl cobinamide. ATP + Adenosyl cobyrinate hexaamide + (R)-1-Aminopropan-2-ol <=> ADP + Orthophosphate + Adenosyl cobinamide (R07302, EC 6.3.1.10). Catalysed by adenosylcobinamide-phosphate synthase: A0U89_06170.
4. Adenosyl cobinamide <=> Adenosyl cobinamide phosphate. Adenosyl cobinamide + ATP <=> Adenosyl cobinamide phosphate + ADP (R05221, EC 2.7.1.156). Catalysed by adenosylcobinamide kinase / adenosylcobinamide-phosphate guanylyltransferase: A0U89_06085. Alternatively: Adenosyl cobinamide + GTP <=> Adenosyl cobinamide phosphate + GDP (R06558, EC 2.7.1.156). Catalysed by adenosylcobinamide kinase / adenosylcobinamide-phosphate guanylyltransferase: A0U89_06085.
Alternative to steps 3-4: Adenosyl cobyrinate hexaamide <=> Adenosyl cobinamide phosphate. Adenosyl cobyrinate hexaamide + D-1-Aminopropan-2-ol O-phosphate + ATP <=> Adenosyl cobinamide phosphate + ADP + Orthophosphate (R06529, EC 6.3.1.10). Catalysed by adenosylcobinamide-phosphate synthase: A0U89_06170.
5. Adenosyl cobinamide phosphate <=> Adenosine-GDP-cobinamide. Adenosyl cobinamide phosphate + GTP <=> Adenosine-GDP-cobinamide + Diphosphate (R05222, EC 2.7.7.62). Catalysed by adenosylcobinamide kinase / adenosylcobinamide-phosphate guanylyltransferase: A0U89_06085.
6. New starting compound: Dimethylbenzimidazole <=> N1-(5-Phospho-alpha-D-ribosyl)-5,6-dimethylbenzimidazole. Nicotinate D-ribonucleotide + Dimethylbenzimidazole <=> Nicotinate + N1-(5-Phospho-alpha-D-ribosyl)-5,6-dimethylbenzimidazole + H+ (R04148, EC 2.4.2.21). Catalysed by nicotinate-nucleotide--dimethylbenzimidazole phosphoribosyltransferase: A0U89_06080.
7. N1-(5-Phospho-alpha-D-ribosyl)-5,6-dimethylbenzimidazole <=> alpha-Ribazole. N1-(5-Phospho-alpha-D-ribosyl)-5,6-dimethylbenzimidazole + H2O <=> alpha-Ribazole + Orthophosphate (R04594, EC 3.1.3.73). Catalysed by alpha-ribazole phosphatase: A0U89_13635.
8. Adenosine-GDP-cobinamide + alpha-Ribazole <=> Cobamide coenzyme. Cobamide coenzyme + GMP <=> Adenosine-GDP-cobinamide + alpha-Ribazole (R05223, EC 2.7.8.26). Catalysed by adenosylcobinamide-GDP ribazoletransferase: A0U89_06075.

## Reaction sequence 9 (genes listed for only part of it)
1. Malonyl-[acyl-carrier protein] <=> Malonyl-[acp] methyl ester. Reaction R09543.
2. Malonyl-[acp] methyl ester <=> 3-Ketoglutaryl-[acp] methyl ester. Malonyl-[acp] methyl ester + Malonyl-[acyl-carrier protein] <=> 3-Ketoglutaryl-[acp] methyl ester + CO2 + Acyl-carrier protein (R10115, EC 2.3.1.179, 2.3.1.41). Catalysed by 3-oxoacyl-[acyl-carrier-protein] synthase I: A0U89_02255; 3-oxoacyl-[acyl-carrier-protein] synthase II: A0U89_08935.
3. 3-Ketoglutaryl-[acp] methyl ester <=> 3-Hydroxyglutaryl-[acp] methyl ester. 3-Ketoglutaryl-[acp] methyl ester + NADPH + H+ <=> 3-Hydroxyglutaryl-[acp] methyl ester + NADP+ (R10116, EC 1.1.1.100). Catalysed by 3-oxoacyl-[acyl-carrier protein] reductase: A0U89_04040, A0U89_05960, A0U89_08945.
4. 3-Hydroxyglutaryl-[acp] methyl ester <=> Enoylglutaryl-[acp] methyl ester. 3-Hydroxyglutaryl-[acp] methyl ester <=> Enoylglutaryl-[acp] methyl ester + H2O (R10117, EC 4.2.1.59). Catalysed by 3-hydroxyacyl-[acyl-carrier-protein] dehydratase: A0U89_03375.
5. Enoylglutaryl-[acp] methyl ester <=> Glutaryl-[acp] methyl ester. Enoylglutaryl-[acp] methyl ester + NADPH + H+ <=> Glutaryl-[acp] methyl ester + NADP+ (R10118, EC 1.3.1.10). Catalysed by enoyl-[acyl-carrier protein] reductase I: A0U89_04400.

This pathway is Metabolic pathways - Kozakia baliensis.
KEGG pathway kba01100
Class: Pathway map
